One subsystem of Model Exported from COBRA Toolbox (emilpaulitz/PCM), a genome-scale metabolic model of an organism or community that the file does not name: 210 reactions (part 2 of 2).

reaction | equation | compartment | EC | gene rule | PMID
SLIME reaction | [GL0301] TG(18:1(9Z)/18:2(9Z,12Z)/18:0) [plastoglobuli] -> FA 18:0 chain [chloroplast] + FA 18:1(9Z) chain [chloroplast] + FA 18:2(9Z,12Z) chain [chloroplast] + TG backbone [chloroplast] | several | - | - | -
SLIME reaction | [GL0301] TG(18:2(9Z,12Z)/18:2(9Z,12Z)/18:0) [plastoglobuli] -> FA 18:0 chain [chloroplast] + 2 FA 18:2(9Z,12Z) chain [chloroplast] + TG backbone [chloroplast] | several | - | - | -
SLIME reaction | [GL0301] TG(18:1(9Z)/18:2(9Z,12Z)/18:1(9Z)) [plastoglobuli] -> 2 FA 18:1(9Z) chain [chloroplast] + FA 18:2(9Z,12Z) chain [chloroplast] + TG backbone [chloroplast] | several | - | - | -
SLIME reaction | [GL0301] TG(18:2(9Z,12Z)/18:3(9Z,12Z,15Z)/18:0) [plastoglobuli] -> FA 18:0 chain [chloroplast] + FA 18:2(9Z,12Z) chain [chloroplast] + FA 18:3(9Z,12Z,15Z) chain [chloroplast] + TG backbone [chloroplast] | several | - | - | -
SLIME reaction | [GL0301] TG(18:1(9Z)_18:2(9Z,12Z)_18:2(9Z,12Z)) [plastoglobuli] -> FA 18:1(9Z) chain [chloroplast] + 2 FA 18:2(9Z,12Z) chain [chloroplast] + TG backbone [chloroplast] | several | - | - | -
SLIME reaction | [GL0301] TG(18:3(9Z,12Z,15Z)/18:3(9Z,12Z,15Z)/18:0) [plastoglobuli] -> FA 18:0 chain [chloroplast] + 2 FA 18:3(9Z,12Z,15Z) chain [chloroplast] + TG backbone [chloroplast] | several | - | - | -
SLIME reaction | [GL0301] TG(18:1(9Z)_18:2(9Z,12Z)_18:3(9Z,12Z,15Z)) [plastoglobuli] -> FA 18:1(9Z) chain [chloroplast] + FA 18:2(9Z,12Z) chain [chloroplast] + FA 18:3(9Z,12Z,15Z) chain [chloroplast] + TG backbone [chloroplast] | several | - | - | -
SLIME reaction | [GL0301] TG(18:2(9Z,12Z)/18:2(9Z,12Z)/18:2(9Z,12Z)) [plastoglobuli] -> 3 FA 18:2(9Z,12Z) chain [chloroplast] + TG backbone [chloroplast] | several | - | - | -
SLIME reaction | [GL0301] TG(18:3(9Z,12Z,15Z)/18:3(9Z,12Z,15Z)/18:1(9Z)) [plastoglobuli] -> FA 18:1(9Z) chain [chloroplast] + 2 FA 18:3(9Z,12Z,15Z) chain [chloroplast] + TG backbone [chloroplast] | several | - | - | -
SLIME reaction | [GL0301] TG(18:2(9Z,12Z)_18:2(9Z,12Z)_18:3(9Z,12Z,15Z)) [plastoglobuli] -> 2 FA 18:2(9Z,12Z) chain [chloroplast] + FA 18:3(9Z,12Z,15Z) chain [chloroplast] + TG backbone [chloroplast] | several | - | - | -
SLIME reaction | [GL0301] TG(18:2(9Z,12Z)_18:3(9Z,12Z,15Z)_18:3(9Z,12Z,15Z)) [plastoglobuli] -> FA 18:2(9Z,12Z) chain [chloroplast] + 2 FA 18:3(9Z,12Z,15Z) chain [chloroplast] + TG backbone [chloroplast] | several | - | - | -
SLIME reaction | [GL0301] TG(18:3(9Z,12Z,15Z)/18:3(9Z,12Z,15Z)/18:3(9Z,12Z,15Z)) [plastoglobuli] -> 3 FA 18:3(9Z,12Z,15Z) chain [chloroplast] + TG backbone [chloroplast] | several | - | - | -
SLIME reaction | [GP1301] CDP-DG(18:1(9Z)/16:0), prokaryotic [chloroplastMembrane] -> FA 16:0 chain [chloroplast] + FA 18:1(9Z) chain [chloroplast] + CDP-DG C34 backbone [chloroplast] | several | - | - | -
SLIME reaction | [FA0101] FA 16:1(7Z) [chloroplastMembrane] -> FA 16:1(7Z) chain [chloroplast] + fatty acid backbone [chloroplast] | several | - | - | -
SLIME reaction | [FA0101] FA 16:2(7Z,10Z) [chloroplastMembrane] -> FA 16:2(7Z,10Z) chain [chloroplast] + fatty acid backbone [chloroplast] | several | - | - | -
SLIME reaction | [FA0101] FA 16:3(7Z,10Z,13Z) [chloroplastMembrane] -> FA 16:3(7Z,10Z,13Z) chain [chloroplast] + fatty acid backbone [chloroplast] | several | - | - | -
SLIME reaction | [FA0101] FA 18:2(9Z,12Z) [chloroplastMembrane] -> FA 18:2(9Z,12Z) chain [chloroplast] + fatty acid backbone [chloroplast] | several | - | - | -
SLIME reaction | [FA0101] FA 18:3(9Z,12Z,15Z) [chloroplastMembrane] -> FA 18:3(9Z,12Z,15Z) chain [chloroplast] + fatty acid backbone [chloroplast] | several | - | - | -
SLIME reaction | [GP1001] PA(18:1(9Z)/16:0), prokaryotic [chloroplastMembrane] -> FA 16:0 chain [chloroplast] + FA 18:1(9Z) chain [chloroplast] + PA backbone [chloroplast] | several | - | - | -
SLIME reaction | PA backbone + PA backbone + PA backbone -> PA backbone | chloroplast | - | - | -
SLIME reaction | [GP1001] PA(16:0/18:2(9Z,12Z)), eukaryotic [chloroplastMembrane] -> FA 16:0 chain [chloroplast] + FA 18:2(9Z,12Z) chain [chloroplast] + PA backbone [chloroplast] | several | - | - | -
SLIME reaction | [GP0101] PC(16:0/18:2(9Z,12Z)) [outerChloroplastEnvelopeMembrane] -> FA 16:0 chain [chloroplast] + FA 18:2(9Z,12Z) chain [chloroplast] + PC backbone [chloroplast] | several | - | - | -
SLIME reaction | PC backbone + PC backbone -> PC backbone | chloroplast | - | - | -
SLIME reaction | [GP0101] PC(18:1(9Z)_18:2(9Z,12Z)) [outerChloroplastEnvelopeMembrane] -> FA 18:1(9Z) chain [chloroplast] + FA 18:2(9Z,12Z) chain [chloroplast] + PC backbone [chloroplast] | several | - | - | -
SLIME reaction | [GP0101] PC(18:2(9Z,12Z)/18:2(9Z,12Z)) [outerChloroplastEnvelopeMembrane] -> 2 FA 18:2(9Z,12Z) chain [chloroplast] + PC backbone [chloroplast] | several | - | - | -
SLIME reaction | [PR010401] Chlorophyll_a -> Chlorophyll backbone + Chlorophyll-a chain + Phytyl chain | chloroplast | - | - | -
SLIME reaction | [PR010401] Chlorophyll_b -> Chlorophyll backbone + Chlorophyll-b chain + Phytyl chain | chloroplast | - | - | -
SLIME reaction | [GL0201] DG(16:0/16:0) [chloroplastMembrane] -> 2 FA 16:0 chain [chloroplast] + DG backbone [chloroplast] | several | - | - | -
SLIME reaction | DG backbone + DG backbone + DG backbone -> DG backbone | chloroplast | - | - | -
SLIME reaction | [GL0201] DG(16:1(7Z)_16:0) [chloroplastMembrane] -> FA 16:0 chain [chloroplast] + FA 16:1(7Z) chain [chloroplast] + DG backbone [chloroplast] | several | - | - | -
SLIME reaction | [GL0201] DG(16:1(7Z)/16:1(7Z)) [chloroplastMembrane] -> 2 FA 16:1(7Z) chain [chloroplast] + DG backbone [chloroplast] | several | - | - | -
SLIME reaction | [GL0201] DG(16:1(7Z)_16:2(7Z,10Z)) [chloroplastMembrane] -> FA 16:1(7Z) chain [chloroplast] + FA 16:2(7Z,10Z) chain [chloroplast] + DG backbone [chloroplast] | several | - | - | -
SLIME reaction | [GL0201] DG(16:2(7Z,10Z)/16:2(7Z,10Z)) [chloroplastMembrane] -> 2 FA 16:2(7Z,10Z) chain [chloroplast] + DG backbone [chloroplast] | several | - | - | -
SLIME reaction | [GL0201] DG(16:2(7Z,10Z)/16:3(7Z,10Z,13Z)) [chloroplastMembrane] -> FA 16:2(7Z,10Z) chain [chloroplast] + FA 16:3(7Z,10Z,13Z) chain [chloroplast] + DG backbone [chloroplast] | several | - | - | -
SLIME reaction | [GL0201] DG(18:1(9Z)_18:2(9Z,12Z)) [chloroplastMembrane] -> FA 18:1(9Z) chain [chloroplast] + FA 18:2(9Z,12Z) chain [chloroplast] + DG backbone [chloroplast] | several | - | - | -
SLIME reaction | [GL0201] DG(18:2(9Z,12Z)/18:2(9Z,12Z)) [chloroplastMembrane] -> 2 FA 18:2(9Z,12Z) chain [chloroplast] + DG backbone [chloroplast] | several | - | - | -
SLIME reaction | [GL0201] DG(18:2(9Z,12Z)_18:3(9Z,12Z,15Z)) [chloroplastMembrane] -> FA 18:2(9Z,12Z) chain [chloroplast] + FA 18:3(9Z,12Z,15Z) chain [chloroplast] + DG backbone [chloroplast] | several | - | - | -
SLIME reaction | [GL0201] DG(18:3(9Z,12Z,15Z)/18:3(9Z,12Z,15Z)) [chloroplastMembrane] -> 2 FA 18:3(9Z,12Z,15Z) chain [chloroplast] + DG backbone [chloroplast] | several | - | - | -
SLIME reaction | [GL0201] DG(16:0/18:2(9Z,12Z)), eukaryotic [chloroplastMembrane] -> FA 16:0 chain [chloroplast] + FA 18:2(9Z,12Z) chain [chloroplast] + DG backbone [chloroplast] | several | - | - | -
SLIME reaction | [GL0201] DG(16:0/18:3(9Z,12Z,15Z)), eukaryotic [chloroplastMembrane] -> FA 16:0 chain [chloroplast] + FA 18:3(9Z,12Z,15Z) chain [chloroplast] + DG backbone [chloroplast] | several | - | - | -
SLIME reaction | [GL0201] DG(18:1(9Z)/16:0), prokaryotic [chloroplastMembrane] -> FA 16:0 chain [chloroplast] + FA 18:1(9Z) chain [chloroplast] + DG backbone [chloroplast] | several | - | - | -
SLIME reaction | [GL0201] DG(18:1(9Z)/16:1(7Z)), prokaryotic [chloroplastMembrane] -> FA 16:1(7Z) chain [chloroplast] + FA 18:1(9Z) chain [chloroplast] + DG backbone [chloroplast] | several | - | - | -
SLIME reaction | [GL0201] DG(18:1(9Z)/16:2(7Z,10Z)), prokaryotic [chloroplastMembrane] -> FA 16:2(7Z,10Z) chain [chloroplast] + FA 18:1(9Z) chain [chloroplast] + DG backbone [chloroplast] | several | - | - | -
SLIME reaction | [GL0201] DG(18:2(9Z,12Z)/16:1(7Z)), prokaryotic [chloroplastMembrane] -> FA 16:1(7Z) chain [chloroplast] + FA 18:2(9Z,12Z) chain [chloroplast] + DG backbone [chloroplast] | several | - | - | -
SLIME reaction | [GL0201] DG(18:2(9Z,12Z)/16:2(7Z,10Z)), prokaryotic [chloroplastMembrane] -> FA 16:2(7Z,10Z) chain [chloroplast] + FA 18:2(9Z,12Z) chain [chloroplast] + DG backbone [chloroplast] | several | - | - | -
SLIME reaction | [GL0201] DG(18:2(9Z,12Z)/16:3(7Z,10Z,13Z)), prokaryotic [chloroplastMembrane] -> FA 16:3(7Z,10Z,13Z) chain [chloroplast] + FA 18:2(9Z,12Z) chain [chloroplast] + DG backbone [chloroplast] | several | - | - | -
SLIME reaction | [GL0201] DG(18:3(9Z,12Z,15Z)/16:2(7Z,10Z)), prokaryotic [chloroplastMembrane] -> FA 16:2(7Z,10Z) chain [chloroplast] + FA 18:3(9Z,12Z,15Z) chain [chloroplast] + DG backbone [chloroplast] | several | - | - | -
SLIME reaction | [GL0201] DG(18:3(9Z,12Z,15Z)/16:3(7Z,10Z,13Z)), prokaryotic [chloroplastMembrane] -> FA 16:3(7Z,10Z,13Z) chain [chloroplast] + FA 18:3(9Z,12Z,15Z) chain [chloroplast] + DG backbone [chloroplast] | several | - | - | -
SLIME reaction | [GL0501] DGDG(16:0/16:0) [chloroplastMembrane] -> 2 FA 16:0 chain [chloroplast] + DGDG C32 backbone [chloroplast] | several | - | - | -
SLIME reaction | DGDG C32 backbone + DGDG C34 backbone + DGDG C36 backbone -> DGDG backbone | chloroplast | - | - | -
SLIME reaction | [GL0501] DGDG(16:0_16:1(7Z)) [chloroplastMembrane] -> FA 16:0 chain [chloroplast] + FA 16:1(7Z) chain [chloroplast] + DGDG C32 backbone [chloroplast] | several | - | - | -
SLIME reaction | [GL0501] DGDG(16:1(7Z)/16:1(7Z)) [chloroplastMembrane] -> 2 FA 16:1(7Z) chain [chloroplast] + DGDG C32 backbone [chloroplast] | several | - | - | -
SLIME reaction | [GL0501] DGDG(16:1(7Z)_16:2(7Z,10Z)) [chloroplastMembrane] -> FA 16:1(7Z) chain [chloroplast] + FA 16:2(7Z,10Z) chain [chloroplast] + DGDG C32 backbone [chloroplast] | several | - | - | -
SLIME reaction | [GL0501] DGDG(16:2(7Z,10Z)/16:2(7Z,10Z)) [chloroplastMembrane] -> 2 FA 16:2(7Z,10Z) chain [chloroplast] + DGDG C32 backbone [chloroplast] | several | - | - | -
SLIME reaction | [GL0501] DGDG(16:2(7Z,10Z)/16:3(7Z,10Z,13Z)) [chloroplastMembrane] -> FA 16:2(7Z,10Z) chain [chloroplast] + FA 16:3(7Z,10Z,13Z) chain [chloroplast] + DGDG C32 backbone [chloroplast] | several | - | - | -
SLIME reaction | [GL0501] DGDG(18:1(9Z)_18:2(9Z,12Z)) [chloroplastMembrane] -> FA 18:1(9Z) chain [chloroplast] + FA 18:2(9Z,12Z) chain [chloroplast] + DGDG C36 backbone [chloroplast] | several | - | - | -
SLIME reaction | [GL0501] DGDG(18:2(9Z,12Z)/18:2(9Z,12Z)) [chloroplastMembrane] -> 2 FA 18:2(9Z,12Z) chain [chloroplast] + DGDG C36 backbone [chloroplast] | several | - | - | -
SLIME reaction | [GL0501] DGDG(18:2(9Z,12Z)_18:3(9Z,12Z,15Z)) [chloroplastMembrane] -> FA 18:2(9Z,12Z) chain [chloroplast] + FA 18:3(9Z,12Z,15Z) chain [chloroplast] + DGDG C36 backbone [chloroplast] | several | - | - | -
SLIME reaction | [GL0501] DGDG(18:3(9Z,12Z,15Z)/18:3(9Z,12Z,15Z)) [chloroplastMembrane] -> 2 FA 18:3(9Z,12Z,15Z) chain [chloroplast] + DGDG C36 backbone [chloroplast] | several | - | - | -
SLIME reaction | [GL0501] DGDG(16:0/18:2(9Z,12Z)), eukaryotic [chloroplastMembrane] -> FA 16:0 chain [chloroplast] + FA 18:2(9Z,12Z) chain [chloroplast] + DGDG C34 backbone [chloroplast] | several | - | - | -
SLIME reaction | [GL0501] DGDG(16:0/18:3(9Z,12Z,15Z)), eukaryotic [chloroplastMembrane] -> FA 16:0 chain [chloroplast] + FA 18:3(9Z,12Z,15Z) chain [chloroplast] + DGDG C34 backbone [chloroplast] | several | - | - | -
SLIME reaction | [GL0501] DGDG(18:1(9Z)/16:0), prokaryotic [chloroplastMembrane] -> FA 16:0 chain [chloroplast] + FA 18:1(9Z) chain [chloroplast] + DGDG C34 backbone [chloroplast] | several | - | - | -
SLIME reaction | [GL0501] DGDG(18:1(9Z)/16:1(7Z)), prokaryotic [chloroplastMembrane] -> FA 16:1(7Z) chain [chloroplast] + FA 18:1(9Z) chain [chloroplast] + DGDG C34 backbone [chloroplast] | several | - | - | -
SLIME reaction | [GL0501] DGDG(18:2(9Z,12Z)/16:0), prokaryotic [chloroplastMembrane] -> FA 16:0 chain [chloroplast] + FA 18:2(9Z,12Z) chain [chloroplast] + DGDG C34 backbone [chloroplast] | several | - | - | -
SLIME reaction | [GL0501] DGDG(18:2(9Z,12Z)/16:1(7Z)), prokaryotic [chloroplastMembrane] -> FA 16:1(7Z) chain [chloroplast] + FA 18:2(9Z,12Z) chain [chloroplast] + DGDG C34 backbone [chloroplast] | several | - | - | -
SLIME reaction | [GL0501] DGDG(18:1(9Z)/16:2(7Z,10Z)), prokaryotic [chloroplastMembrane] -> FA 16:2(7Z,10Z) chain [chloroplast] + FA 18:1(9Z) chain [chloroplast] + DGDG C34 backbone [chloroplast] | several | - | - | -
SLIME reaction | [GL0501] DGDG(18:3(9Z,12Z,15Z)/16:0), prokaryotic [chloroplastMembrane] -> FA 16:0 chain [chloroplast] + FA 18:3(9Z,12Z,15Z) chain [chloroplast] + DGDG C34 backbone [chloroplast] | several | - | - | -
SLIME reaction | [GL0501] DGDG(18:2(9Z,12Z)/16:2(7Z,10Z)), prokaryotic [chloroplastMembrane] -> FA 16:2(7Z,10Z) chain [chloroplast] + FA 18:2(9Z,12Z) chain [chloroplast] + DGDG C34 backbone [chloroplast] | several | - | - | -
SLIME reaction | [GL0501] DGDG(18:2(9Z,12Z)/16:3(7Z,10Z,13Z)), prokaryotic [chloroplastMembrane] -> FA 16:3(7Z,10Z,13Z) chain [chloroplast] + FA 18:2(9Z,12Z) chain [chloroplast] + DGDG C34 backbone [chloroplast] | several | - | - | -
SLIME reaction | [GL0501] DGDG(18:3(9Z,12Z,15Z)/16:2(7Z,10Z)), prokaryotic [chloroplastMembrane] -> FA 16:2(7Z,10Z) chain [chloroplast] + FA 18:3(9Z,12Z,15Z) chain [chloroplast] + DGDG C34 backbone [chloroplast] | several | - | - | -
SLIME reaction | [GL0501] DGDG(18:3(9Z,12Z,15Z)/16:3(7Z,10Z,13Z)), prokaryotic [chloroplastMembrane] -> FA 16:3(7Z,10Z,13Z) chain [chloroplast] + FA 18:3(9Z,12Z,15Z) chain [chloroplast] + DGDG C34 backbone [chloroplast] | several | - | - | -
SLIME reaction | [FA0101] FA 16:0 [outerChloroplastEnvelopeMembrane] -> FA 16:0 chain [chloroplast] + fatty acid backbone [chloroplast] | several | - | - | -
SLIME reaction | [FA0101] FA 18:0 [outerChloroplastEnvelopeMembrane] -> FA 18:0 chain [chloroplast] + fatty acid backbone [chloroplast] | several | - | - | -
SLIME reaction | [FA0101] FA 18:1(9Z) [outerChloroplastEnvelopeMembrane] -> FA 18:1(9Z) chain [chloroplast] + fatty acid backbone [chloroplast] | several | - | - | -
SLIME reaction | [GP1005] LPA(16:0/0:0) [chloroplastMembrane] -> FA 16:0 chain [chloroplast] + LPA backbone [chloroplast] | several | - | - | -
SLIME reaction | [GP1005] LPA(18:1(9Z)/0:0), prokaryotic [chloroplastMembrane] -> FA 18:1(9Z) chain [chloroplast] + LPA backbone [chloroplast] | several | - | - | -
SLIME reaction | [GL0501] MGDG(16:0/16:0) [chloroplastMembrane] -> 2 FA 16:0 chain [chloroplast] + MGDG C32 backbone [chloroplast] | several | - | - | -
SLIME reaction | MGDG C32 backbone + MGDG C34 backbone + MGDG C36 backbone -> MGDG backbone | chloroplast | - | - | -
SLIME reaction | [GL0501] MGDG(16:0/16:1(7Z)) [chloroplastMembrane] -> FA 16:0 chain [chloroplast] + FA 16:1(7Z) chain [chloroplast] + MGDG C32 backbone [chloroplast] | several | - | - | -
SLIME reaction | [GL0501] MGDG(16:1(7Z)/16:1(7Z)) [chloroplastMembrane] -> 2 FA 16:1(7Z) chain [chloroplast] + MGDG C32 backbone [chloroplast] | several | - | - | -
SLIME reaction | [GL0501] MGDG(16:0/16:2(7Z,10Z)) [chloroplastMembrane] -> FA 16:0 chain [chloroplast] + FA 16:2(7Z,10Z) chain [chloroplast] + MGDG C32 backbone [chloroplast] | several | - | - | -
SLIME reaction | [GL0501] MGDG(16:1(7Z)/16:2(7Z,10Z)) [chloroplastMembrane] -> FA 16:1(7Z) chain [chloroplast] + FA 16:2(7Z,10Z) chain [chloroplast] + MGDG C32 backbone [chloroplast] | several | - | - | -
SLIME reaction | [GL0501] MGDG(16:0/16:3(7Z,10Z,13Z)) [chloroplastMembrane] -> FA 16:0 chain [chloroplast] + FA 16:3(7Z,10Z,13Z) chain [chloroplast] + MGDG C32 backbone [chloroplast] | several | - | - | -
SLIME reaction | [GL0501] MGDG(16:2(7Z,10Z)/16:2(7Z,10Z)) [chloroplastMembrane] -> 2 FA 16:2(7Z,10Z) chain [chloroplast] + MGDG C32 backbone [chloroplast] | several | - | - | -
SLIME reaction | [GL0501] MGDG(16:2(7Z,10Z)/16:3(7Z,10Z,13Z)) [chloroplastMembrane] -> FA 16:2(7Z,10Z) chain [chloroplast] + FA 16:3(7Z,10Z,13Z) chain [chloroplast] + MGDG C32 backbone [chloroplast] | several | - | - | -
SLIME reaction | [GL0501] MGDG(18:0/18:2(9Z,12Z)) [chloroplastMembrane] -> FA 18:0 chain [chloroplast] + FA 18:2(9Z,12Z) chain [chloroplast] + MGDG C36 backbone [chloroplast] | several | - | - | -
SLIME reaction | [GL0501] MGDG(18:0/18:3(9Z,12Z,15Z)) [chloroplastMembrane] -> FA 18:0 chain [chloroplast] + FA 18:3(9Z,12Z,15Z) chain [chloroplast] + MGDG C36 backbone [chloroplast] | several | - | - | -
SLIME reaction | [GL0501] MGDG(18:1(9Z)/18:2(9Z,12Z)) [chloroplastMembrane] -> FA 18:1(9Z) chain [chloroplast] + FA 18:2(9Z,12Z) chain [chloroplast] + MGDG C36 backbone [chloroplast] | several | - | - | -
SLIME reaction | [GL0501] MGDG(18:1(9Z)/18:3(9Z,12Z,15Z)) [chloroplastMembrane] -> FA 18:1(9Z) chain [chloroplast] + FA 18:3(9Z,12Z,15Z) chain [chloroplast] + MGDG C36 backbone [chloroplast] | several | - | - | -
SLIME reaction | [GL0501] MGDG(18:2(9Z,12Z)/18:2(9Z,12Z)) [chloroplastMembrane] -> 2 FA 18:2(9Z,12Z) chain [chloroplast] + MGDG C36 backbone [chloroplast] | several | - | - | -
SLIME reaction | [GL0501] MGDG(18:2(9Z,12Z)_18:3(9Z,12Z,15Z)) [chloroplastMembrane] -> FA 18:2(9Z,12Z) chain [chloroplast] + FA 18:3(9Z,12Z,15Z) chain [chloroplast] + MGDG C36 backbone [chloroplast] | several | - | - | -
SLIME reaction | [GL0501] MGDG(18:3(9Z,12Z,15Z)/18:3(9Z,12Z,15Z)) [chloroplastMembrane] -> 2 FA 18:3(9Z,12Z,15Z) chain [chloroplast] + MGDG C36 backbone [chloroplast] | several | - | - | -
SLIME reaction | [GL0501] MGDG(16:0/18:2(9Z,12Z)), eukaryotic [chloroplastMembrane] -> FA 16:0 chain [chloroplast] + FA 18:2(9Z,12Z) chain [chloroplast] + MGDG C34 backbone [chloroplast] | several | - | - | -
SLIME reaction | [GL0501] MGDG(16:0/18:3(9Z,12Z,15Z)), eukaryotic [chloroplastMembrane] -> FA 16:0 chain [chloroplast] + FA 18:3(9Z,12Z,15Z) chain [chloroplast] + MGDG C34 backbone [chloroplast] | several | - | - | -
SLIME reaction | [GL0501] MGDG(18:1(9Z)/16:0), prokaryotic [chloroplastMembrane] -> FA 16:0 chain [chloroplast] + FA 18:1(9Z) chain [chloroplast] + MGDG C34 backbone [chloroplast] | several | - | - | -
SLIME reaction | [GL0501] MGDG(18:1(9Z)/16:1(7Z)), prokaryotic [chloroplastMembrane] -> FA 16:1(7Z) chain [chloroplast] + FA 18:1(9Z) chain [chloroplast] + MGDG C34 backbone [chloroplast] | several | - | - | -
SLIME reaction | [GL0501] MGDG(18:0/16:2(7Z,10Z)), prokaryotic [chloroplastMembrane] -> FA 16:2(7Z,10Z) chain [chloroplast] + FA 18:0 chain [chloroplast] + MGDG C34 backbone [chloroplast] | several | - | - | -
SLIME reaction | [GL0501] MGDG(18:2(9Z,12Z)/16:1(7Z)), prokaryotic [chloroplastMembrane] -> FA 16:1(7Z) chain [chloroplast] + FA 18:2(9Z,12Z) chain [chloroplast] + MGDG C34 backbone [chloroplast] | several | - | - | -
SLIME reaction | [GL0501] MGDG(18:1(9Z)/16:2(7Z,10Z)), prokaryotic [chloroplastMembrane] -> FA 16:2(7Z,10Z) chain [chloroplast] + FA 18:1(9Z) chain [chloroplast] + MGDG C34 backbone [chloroplast] | several | - | - | -
SLIME reaction | [GL0501] MGDG(18:0/16:3(7Z,10Z,13Z)), prokaryotic [chloroplastMembrane] -> FA 16:3(7Z,10Z,13Z) chain [chloroplast] + FA 18:0 chain [chloroplast] + MGDG C34 backbone [chloroplast] | several | - | - | -
SLIME reaction | [GL0501] MGDG(18:2(9Z,12Z)/16:2(7Z,10Z)), prokaryotic [chloroplastMembrane] -> FA 16:2(7Z,10Z) chain [chloroplast] + FA 18:2(9Z,12Z) chain [chloroplast] + MGDG C34 backbone [chloroplast] | several | - | - | -
SLIME reaction | [GL0501] MGDG(18:1(9Z)/16:3(7Z,10Z,13Z)), prokaryotic [chloroplastMembrane] -> FA 16:3(7Z,10Z,13Z) chain [chloroplast] + FA 18:1(9Z) chain [chloroplast] + MGDG C34 backbone [chloroplast] | several | - | - | -
SLIME reaction | [GL0501] MGDG(18:2(9Z,12Z)/16:3(7Z,10Z,13Z)), prokaryotic [chloroplastMembrane] -> FA 16:3(7Z,10Z,13Z) chain [chloroplast] + FA 18:2(9Z,12Z) chain [chloroplast] + MGDG C34 backbone [chloroplast] | several | - | - | -
SLIME reaction | [GL0501] MGDG(18:3(9Z,12Z,15Z)/16:2(7Z,10Z)), prokaryotic [chloroplastMembrane] -> FA 16:2(7Z,10Z) chain [chloroplast] + FA 18:3(9Z,12Z,15Z) chain [chloroplast] + MGDG C34 backbone [chloroplast] | several | - | - | -
SLIME reaction | [GL0501] MGDG(18:3(9Z,12Z,15Z)/16:3(7Z,10Z,13Z)), prokaryotic [chloroplastMembrane] -> FA 16:3(7Z,10Z,13Z) chain [chloroplast] + FA 18:3(9Z,12Z,15Z) chain [chloroplast] + MGDG C34 backbone [chloroplast] | several | - | - | -
SLIME reaction | [GL0401] MGMG(0:0/16:2(7Z,10Z)) -> FA 16:2(7Z,10Z) chain + MGMG backbone | chloroplast | - | - | -
SLIME reaction | [GL0401] MGMG(0:0/16:3(7Z,10Z,13Z)) -> FA 16:3(7Z,10Z,13Z) chain + MGMG backbone | chloroplast | - | - | -
SLIME reaction | [GL0401] MGMG(0:0/18:2(9Z,12Z)) -> FA 18:2(9Z,12Z) chain + MGMG backbone | chloroplast | - | - | -
SLIME reaction | [GL0401] MGMG(0:0/18:3(9Z,12Z,15Z)) -> FA 18:3(9Z,12Z,15Z) chain + MGMG backbone | chloroplast | - | - | -
SLIME reaction | [GP1001] PA(16:0/16:0) [chloroplastMembrane] -> 2 FA 16:0 chain [chloroplast] + PA backbone [chloroplast] | several | - | - | -
SLIME reaction | [GP1001] PA(18:1(9Z)_18:2(9Z,12Z)) [chloroplastMembrane] -> FA 18:1(9Z) chain [chloroplast] + FA 18:2(9Z,12Z) chain [chloroplast] + PA backbone [chloroplast] | several | - | - | -
SLIME reaction | [GP1001] PA(18:2(9Z,12Z)/18:2(9Z,12Z)) [chloroplastMembrane] -> 2 FA 18:2(9Z,12Z) chain [chloroplast] + PA backbone [chloroplast] | several | - | - | -

Subsystem: SLIME pseudo reaction